# Sulfur metabolism - Streptomyces sp. ID38640
KEGG pathway stid00920
Organism: Streptomyces sp. ID38640 (Prokaryotes > Bacteria > Actinomycetota > Streptomyces)
The steps and any description are KEGG's general ones. This genome's genes are matched to them by orthology.
Only part of this genome's gene assignments is listed here.
Class: Metabolism > Energy metabolism

Assimilatory sulfate reduction, sulfate => H2S (module M00176, complete in this genome):
(1) Sulfate <=> Adenylyl sulfate. ATP + Sulfate <=> Diphosphate + Adenylyl sulfate (R00529, EC 2.7.7.4). Catalysed by sulfate adenylyltransferase subunit 2: cysD (G7Z12_07910).
(2) Adenylyl sulfate => 3'-Phosphoadenylyl sulfate. ATP + Adenylyl sulfate <=> ADP + 3'-Phosphoadenylyl sulfate (R00509, EC 2.7.1.25). Catalysed by adenylylsulfate kinase: cysC (G7Z12_07905).
(3) 3'-Phosphoadenylyl sulfate => Sulfite. Reaction R02021.
(4) Sulfite <=> Hydrogen sulfide. Reaction R00858 or R00859.

Further reactions:
O-Succinyl-L-homoserine + Hydrogen sulfide => Succinate + L-Homocysteine. O-Succinyl-L-homoserine + Hydrogen sulfide <=> L-Homocysteine + Succinate (R01288, EC 2.5.1.48). Catalysed by cystathionine gamma-synthase: G7Z12_13185.

Modules complete in this genome:
Assimilatory sulfate reduction, sulfate => H2S (M00176)
